Tyrosine, Tryptophan, and Phenylalanine Metabolism in an organism or community that the file does not name
Subsystem of SRR9219860.asm1 (Gibbons-Lab/2021_microbiome_course_data), a genome-scale metabolic model of an organism or community that the file does not name. It holds 26 reactions and 46 genes.
The model file names no subsystems; reactions are grouped by the subsystem or pathway that their identifiers have in BiGG, VMH, KEGG or MetaCyc, so a group may be only a fragment of its pathway.

1. 3-deoxy-D-arabino-heptulosonate 7-phosphate synthetase (DDPA), EC 2.5.1.54
   D-Erythrose 4-phosphate + H2O + Phosphoenolpyruvate → 2-Dehydro-3-deoxy-D-arabino-heptonate 7-phosphate + Phosphate  (cytosol)
   Genes: k141_1592_154 or k141_1888_1 or k141_1974_50 or k141_624_264

2. 3-dehydroquinate synthase (DHQS), EC 4.2.3.4
   2-Dehydro-3-deoxy-D-arabino-heptonate 7-phosphate → 3-Dehydroquinate + Phosphate  (cytosol)
   Genes: k141_1271_150 or k141_932_41

3. 3-dehydroquinate dehydratase, irreversible (DHQTi), EC 4.2.1.10
   3-Dehydroquinate → 3-Dehydroshikimate + H2O  (cytosol)
   Genes: k141_1974_57 or k141_624_276 or k141_916_2 or k141_932_41

4. Shikimate dehydrogenase (SHK3Dr), EC 1.1.1.25, 1.1.1.282
   3-Dehydroshikimate + H+ + Nicotinamide adenine dinucleotide phosphate - reduced ⇌ Nicotinamide adenine dinucleotide phosphate + Shikimate  (cytosol)
   Genes: k141_1181_3 or k141_624_277 or k141_932_41

5. Shikimate kinase (SHKK), EC 2.7.1.71
   ATP + Shikimate → ADP + H+ + Shikimate 5-phosphate  (cytosol)
   Genes: k141_1271_149 or k141_1271_150 or k141_2386_160 or k141_932_41

6. 3-phosphoshikimate 1-carboxyvinyltransferase (PSCVT), EC 2.5.1.19
   Phosphoenolpyruvate + Shikimate 5-phosphate ⇌ 5-O-(1-Carboxyvinyl)-3-phosphoshikimate + Phosphate  (cytosol)
   Genes: k141_932_41

7. Chorismate synthase (CHORS), EC 4.2.3.5
   5-O-(1-Carboxyvinyl)-3-phosphoshikimate → Chorismate + Phosphate  (cytosol)
   Genes: k141_2208_79

8. Anthranilate synthase (ANS), EC 4.1.3.27
   Chorismate + L-Glutamine → Anthranilate + L-Glutamate + H+ + Pyruvate  (cytosol)
   Genes: k141_360_98 or k141_360_99 or k141_499_2 or (k141_1271_173 and k141_360_99) or (k141_1271_173 and k141_624_159) or (k141_360_98 and k141_360_99) or (k141_360_99 and k141_499_2)

9. Anthranilate phosphoribosyltransferase (ANPRT), EC 2.4.2.18
   Anthranilate + 5-Phospho-alpha-D-ribose 1-diphosphate → Diphosphate + N-(5-Phospho-D-ribosyl)anthranilate  (cytosol)
   Genes: k141_360_98 or k141_360_99

10. Phosphoribosylanthranilate isomerase (irreversible) (PRAIi), EC 5.3.1.24
   N-(5-Phospho-D-ribosyl)anthranilate → 1-(2-Carboxyphenylamino)-1-deoxy-D-ribulose 5-phosphate  (cytosol)
   Genes: k141_2146_219 or k141_360_97

11. Indole-3-glycerol-phosphate synthase (IGPS), EC 4.1.1.48
   1-(2-Carboxyphenylamino)-1-deoxy-D-ribulose 5-phosphate + H+ → C'-(3-Indolyl)-glycerol 3-phosphate + CO2 + H2O  (cytosol)
   Genes: k141_1271_173 or k141_360_97

12. Tryptophan synthase (indoleglycerol phosphate) (TRPS1), EC 4.2.1.20
   C'-(3-Indolyl)-glycerol 3-phosphate + L-Serine → Glyceraldehyde 3-phosphate + H2O + L-Tryptophan  (cytosol)
   Genes: k141_360_95 or k141_360_96 or (k141_360_95 and k141_360_96)

13. Tryptophanase (L-tryptophan) (TRPAS2), EC 4.1.99.1
   H2O + L-Tryptophan ⇌ Indole + Ammonium + Pyruvate  (cytosol)
   Genes: k141_148_47

14. Tryptophan synthase (indole) (TRPS2), EC 4.2.1.122, 4.2.1.20
   Indole + L-Serine → H2O + L-Tryptophan  (cytosol)
   Genes: k141_360_96 or (k141_360_95 and k141_360_96)

15. Tryptophan synthase (indoleglycerol phosphate) (TRPS3), EC 4.1.2.8, 4.2.1.20
   C'-(3-Indolyl)-glycerol 3-phosphate → Glyceraldehyde 3-phosphate + Indole  (cytosol)
   Genes: k141_360_95 or k141_360_96 or (k141_360_95 and k141_360_96)

16. Phenylalanine transaminase (PHETA1), EC 2.6.1.1, 2.6.1.5, 2.6.1.57, 2.6.1.9
   2-Oxoglutarate + L-Phenylalanine ⇌ L-Glutamate + Phenylpyruvate  (cytosol)
   Genes: k141_1016_1 or k141_1306_53 or k141_1592_20 or k141_1825_105 or k141_2084_8 or k141_2146_222 or k141_2208_115 or k141_2208_40 or k141_244_48 or k141_343_28 or k141_3_2 or k141_624_347 or k141_932_61 or (k141_2146_222 and k141_3_2)

17. Tyrosine transaminase (TYRTA), EC 2.6.1.1, 2.6.1.5, 2.6.1.57, 2.6.1.9
   2-Oxoglutarate + L-Tyrosine ⇌ 3-(4-Hydroxyphenyl)pyruvate + L-Glutamate  (cytosol)
   Genes: k141_1016_1 or k141_1306_53 or k141_1592_20 or k141_2084_8 or k141_2146_222 or k141_2208_115 or k141_2208_40 or k141_244_48 or k141_343_28 or k141_3_2 or k141_624_347 or k141_932_61 or (k141_2146_222 and k141_3_2)

18. Tyrosine transaminase  irreversible (TYRTAi), EC 2.6.1.1, 2.6.1.5, 2.6.1.57, 2.6.1.9
   3-(4-Hydroxyphenyl)pyruvate + L-Glutamate → 2-Oxoglutarate + L-Tyrosine  (cytosol)
   Genes: k141_1787_1 or k141_1825_105 or k141_2208_40 or k141_244_48

19. Chorismate mutase (CHORM), EC 5.4.99.5
   Chorismate → Prephenate  (cytosol)
   Genes: k141_1250_2 or k141_1342_1 or k141_1974_51 or k141_1974_52

20. Prephenate dehydrogenase (PPND), EC 1.3.1.12
   Nicotinamide adenine dinucleotide + Prephenate → 3-(4-Hydroxyphenyl)pyruvate + CO2 + Nicotinamide adenine dinucleotide - reduced  (cytosol)
   Genes: k141_1974_51

21. Prephenate dehydratase (PPNDH), EC 4.2.1.51, 4.2.1.91
   H+ + Prephenate → CO2 + H2O + Phenylpyruvate  (cytosol)
   Genes: k141_1342_1 or k141_1974_52

22. Indole 3 pyruvate decarboxylase (INDPYRD), EC 4.1.1.43, 4.1.1.74
   H+ + Indolepyruvate ⇌ CO2 + Indole 3 acetaldehyde  (cytosol)
   Genes: k141_354_2

23. Aldehyde dehydrogenase  indole 3 acetaldehyde  NADP (ALDD20y), EC 1.2.1.5
   H2O + Indole 3 acetaldehyde + Nicotinamide adenine dinucleotide phosphate → 2 H+ + Indole 3 acetate + Nicotinamide adenine dinucleotide phosphate - reduced  (cytosol)
   Genes: k141_1336_6 or k141_713_96

24. Quinate dehydrogenase (QUINDH), EC 1.1.1.24, 1.1.1.282
   Nicotinamide adenine dinucleotide + Quinate → 3-Dehydroquinate + H+ + Nicotinamide adenine dinucleotide - reduced  (cytosol)
   Genes: k141_624_277

25. Quinate dehydrogenase (NADP) (QUINDHyi)
   Nicotinamide adenine dinucleotide phosphate + Quinate → 3-Dehydroquinate + H+ + Nicotinamide adenine dinucleotide phosphate - reduced  (cytosol)
   Genes: k141_624_277

26. Phospho-L-tyrosine phosphatase (periplasmic) (TYRPpp)
   H2O + Phosphotyrosine → Phosphate + L-Tyrosine  (periplasm)
   Genes: k141_244_50